# Cardiolipin Biosynthesis CL(i-12:0/i-12:0/19:0/25:0) (SMP0431115)

Organism: Mus musculus
Category: Metabolite Pathway / Metabolic

## Summary
Cardiolipin (CL) is an important component of the inner mitochondrial membrane where it constitutes about 20% of the total lipid composition. It is essential for the optimal function of numerous enzymes that are involved in mitochondrial energy metabolism (Wikipedia). Cardiolipin biosynthesis occurs mainly in the mitochondria, but there also exists an alternative synthesis route for CDP-diacylglycerol that takes place in the endoplasmic reticulum. This second route may supplement this pathway. All membrane-localized enzymes are coloured dark green in the image. First, dihydroxyacetone phosphate (or glycerone phosphate) from glycolysis is used by the cytosolic enzyme glycerol-3-phosphate dehydrogenase [NAD(+)] to synthesize sn-glycerol 3-phosphate. Second, the mitochondrial outer membrane enzyme glycerol-3-phosphate acyltransferase esterifies an acyl-group to the sn-1 position of sn-glycerol 3-phosphate to form 1-acyl-sn-glycerol 3-phosphate (lysophosphatidic acid or LPA). Third, the enzyme 1-acyl-sn-glycerol-3-phosphate acyltransferase converts LPA into phosphatidic acid (PA or 1,2-diacyl-sn-glycerol 3-phosphate) by esterifying an acyl-group to the sn-2 position of the glycerol backbone. PA is then transferred to the inner mitochondrial membrane to continue cardiolipin synthesis. Fourth, magnesium-dependent phosphatidate cytidylyltransferase catalyzes the conversion of PA into CDP-diacylglycerol. Fifth, CDP-diacylglycerol--glycerol-3-phosphate 3-phosphatidyltransferase synthesizes phosphatidylglycerophosphate (PGP). Sixth, phosphatidylglycerophosphatase and protein-tyrosine phosphatase dephosphorylates PGP to form phosphatidylglycerol (PG). Last, cardiolipin synthase catalyzes the synthesis of cardiolipin by transferring a phosphatidyl group from a second CDP-diacylglycerol to PG. It requires a divalent metal cation cofactor.

## Reactions among these elements
1. Dihydroxyacetone phosphate + NADH => Glycerol 3-phosphate + NAD; catalyst: Glycerol-3-phosphate dehydrogenase [NAD(+)], cytoplasmic (Gpd1)
2. Isododecanoyl-CoA + Glycerol 3-phosphate => Coenzyme A + LysoPA(i-12:0/0:0); catalyst: Glycerol-3-phosphate acyltransferase
3. LysoPA(i-12:0/0:0) + Isododecanoyl-CoA => PA(i-12:0/i-12:0) + Coenzyme A; catalyst: 1-Acyl-sn-glycerol-3-phosphate acyltransferase epsilon
4. Cytidine triphosphate + PA(i-12:0/i-12:0) => Pyrophosphate + CDP-DG(i-12:0/i-12:0); catalyst: Phosphatidate cytidylyltransferase 2
5. CDP-DG(i-12:0/i-12:0) + Glycerol 3-phosphate => PGP(i-12:0/i-12:0) + Cytidine monophosphate; catalyst: CDP-diacylglycerol--glycerol-3-phosphate 3-phosphatidyltransferase, mitochondrial

## Proteins
Glycerol-3-phosphate dehydrogenase [NAD(+)], cytoplasmic (Gpd1, P13707); Glycerol-3-phosphate dehydrogenase [NAD(+)], cytoplasmic (Gpd1, Q5DTS5); 1-Acyl-sn-glycerol-3-phosphate acyltransferase epsilon (Agpat5, Q9D1E8); 1-acyl-sn-glycerol-3-phosphate acyltransferase epsilon (Agpat5, Q8CGN6); Phosphatidate cytidylyltransferase 2 (Cds2, Q99L43); Phosphatidate cytidylyltransferase 2 (Cds2, Q6NSU1); CDP-diacylglycerol--glycerol-3-phosphate 3-phosphatidyltransferase, mitochondrial (Pgs1, Q8BHF7); CDP-diacylglycerol--glycerol-3-phosphate 3-phosphatidyltransferase, mitochondrial (Pgs1, Q8R4R7); Phosphatidylglycerophosphatase and protein-tyrosine phosphatase 1 (Ptpmt1, Q66GT5); Phosphatidylglycerophosphatase and protein-tyrosine phosphatase 1 (Ptpmt1, Q9D622); Glycerol-3-phosphate acyltransferase; Cardiolipin synthase

## Genes in the diagram
Gpam, Crls1

## Metabolites
CDP-DG(i-12:0/i-12:0); Coenzyme A; Cytidine monophosphate; Cytidine triphosphate; Dihydroxyacetone phosphate; Glycerol 3-phosphate; Hydrogen Ion; Isododecanoyl-CoA; LysoPA(i-12:0/0:0); NAD; NADH; PA(i-12:0/i-12:0); PG(16:0/16:0); PGP(i-12:0/i-12:0); Phosphate; Pyrophosphate; Water

## References
PMID 3027100, PMID 3755721, PMID 3015943, PMID 1721057, PMID 16682971, PMID 16141072